Lactobacillus sakei strain MFPB19 (Tjmoutinho/Lactobacillus): Fructose and mannose metabolism
Organism: Latilactobacillus sakei
7 reactions and 7 genes.
The model file names no subsystems; reactions are grouped by the subsystem or pathway that their identifiers have in BiGG, VMH, KEGG or MetaCyc, so a group may be only a fragment of its pathway.

1. ATP:6-deoxy-L-galactose 1-phosphotransferase (rxn02262_c), EC 2.7.1.52
   ATP + L-Fucose ⇌ ADP + H+ + L-Fucose 1-phosphate  (cytosol)
   Genes: 1599__SBML_DOTHSBML_DOT__peg_._1163

2. ATP:D-fructose 1-phosphotransferase (rxn00627_c), EC 2.7.1.3
   ATP + D-Fructose ⇌ ADP + H+ + D-fructose-1-phosphate  (cytosol)
   Genes: 1599__SBML_DOTHSBML_DOT__peg_._141

3. ATP:D-fructose-1-phosphate 6-phosphotransferase (rxn01492_c), EC 2.7.1.56
   ATP + D-fructose-1-phosphate ⇌ ADP + H+ + D-fructose-1,6-bisphosphate  (cytosol)
   Genes: 1599__SBML_DOTHSBML_DOT__peg_._1163 or 1599__SBML_DOTHSBML_DOT__peg_._873

4. D-Fructose 1-phosphate D-glyceraldehyde-3-phosphate-lyase (rxn01870_c), EC 4.1.2.13
   D-fructose-1-phosphate ⇌ Glycerone-phosphate + D-Glyceraldehyde  (cytosol)
   Genes: 1599__SBML_DOTHSBML_DOT__peg_._1668

5. L-Rhamnulose-1-phosphate lactaldehyde-lyase (rxn01621_c), EC 4.1.2.19
   L-Rhamnulose 1-phosphate ⇌ Glycerone-phosphate + L-Lactaldehyde  (cytosol)
   Genes: 1599__SBML_DOTHSBML_DOT__peg_._342

6. ATP:D-glyceraldehyde 3-phosphotransferase (rxn00780_c), EC 2.7.1.28
   ATP + D-Glyceraldehyde ⇌ ADP + H+ + Glyceraldehyde3-phosphate  (cytosol)
   Genes: 1599__SBML_DOTHSBML_DOT__peg_._820

7. D-Mannose 6-phosphate 1,6-phosphomutase (rxn01329_c), EC 5.4.2.8
   D-mannose-6-phosphate ⇌ D-Mannose1-phosphate  (cytosol)
   Genes: 1599__SBML_DOTHSBML_DOT__peg_._577